AGORA2 Lachnoanaerobaculum saburreum DSM 3986: genome-scale metabolic model of Lachnoanaerobaculum saburreum DSM 3986 (version 2.01)
AGORA2 reconstructs the metabolism of human-associated microbes: drafts from KBase/ModelSEED refined with the DEMETER pipeline (Heinken et al. 2023, PMID 36658342).

The model has 1072 reactions, 982 metabolites and 650 genes. Metabolites by compartment: cytoplasm 849, extracellular 133.
Reactions are grouped by the subsystem they have in other AGORA2 strains.

Subsystems (reactions, genes):
- Exchange/demand reaction: 143, 113
- Transport, extracellular: 141, 117
- Glycerophospholipid metabolism: 124, 15
- Fatty acid synthesis: 98, 10
- Nucleotide interconversion: 42, 25
- Glycolysis/gluconeogenesis: 33, 30
- Cell wall biosynthesis: 30, 19
- Valine, leucine, and isoleucine metabolism: 24, 16
- Vitamin B12 metabolism: 24, 13
- Starch and sucrose metabolism: 23, 15
- Methionine and cysteine metabolism: 20, 18
- Pyruvate metabolism: 18, 20
- Peptide metabolism: 18, 1
- Pentose phosphate pathway: 18, 20
- Arginine and proline metabolism: 16, 26
- Terpenoid backbone biosynthesis: 14, 9
- Purine catabolism: 12, 13
- Aminosugar metabolism: 12, 12
- Folate metabolism: 12, 10
- Pyrimidine catabolism: 12, 6
- NAD metabolism: 12, 10
- Purine synthesis: 11, 9
- Glycine, serine, alanine, and threonine metabolism: 11, 10
- Tryptophan metabolism: 10, 8
- Pentose and glucuronate interconversions: 10, 9
- Pyrimidine synthesis: 10, 12
- Phenylalanine metabolism: 10, 11
- Citric acid cycle: 10, 8
- Ubiquinone and other terpenoid-quinone biosynthesis: 9, 0
- Butanoate metabolism: 8, 6
- Fatty acid oxidation: 8, 4
- CoA synthesis: 8, 5
- Fructose and mannose metabolism: 8, 9
- Vitamin B6 metabolism: 7, 4
- Plant polysaccharide degradation: 7, 5
- Thiamine metabolism: 7, 8
- Alanine and aspartate metabolism: 6, 8
- Lysine metabolism: 5, 4
- Urea cycle: 5, 5
- Heme synthesis: 5, 5
- Vitamin B2 metabolism: 5, 7
- Galactose metabolism: 5, 8
- Glutamate metabolism: 5, 8
- Propanoate metabolism: 4, 4
- Nucleotide salvage pathway: 4, 3
- Cholesterol metabolism: 4, 3
- Glyoxylate and dicarboxylate metabolism: 4, 6
- Unassigned: 4, 4
- Beta-alanine metabolism: 3, 1
- Glutathione metabolism: 3, 2
- Lipopolysaccharide biosynthesis: 3, 4
- Histidine metabolism: 3, 2
- Tyrosine metabolism: 3, 5
- Inositol phosphate metabolism: 2, 3
- Respiration: 2, 11
- Nucleotide sugar metabolism: 2, 2
- Ascorbate and aldarate metabolism: 2, 1
- tRNA Charging: 2, 2
- Biotin metabolism: 1, 3
- Benzoate degradation: 1, 1
- Miscellaneous: 1, 0
- Squalene and cholesterol synthesis: 1, 1
- Oxidative phosphorylation: 1, 1
- Selenoamino acid metabolism: 1, 1
- Naphthalene degradation: 1, 1
- ROS detoxification: 1, 1
- Others: 1, 2
- Sulfur metabolism: 1, 1
- Reactions with no subsystem: 1, 0